# Pyruvate metabolism - Novosphingobium sp. ES2-1
KEGG pathway novo00620
Organism: Novosphingobium sp. ES2-1 (Prokaryotes > Bacteria > Alphaproteobacteria > Novosphingobium)
Genes are placed on KEGG's reference pathway by orthology. The organism may not use every step.
Only part of this genome's gene assignments is listed here.
Class: Metabolism > Carbohydrate metabolism

Pyruvate oxidation, pyruvate => acetyl-CoA (module M00307, complete in this genome):
1) Pyruvate + Thiamin diphosphate => 2-(alpha-Hydroxyethyl)thiamine diphosphate. Pyruvate + Thiamin diphosphate <=> 2-(alpha-Hydroxyethyl)thiamine diphosphate + CO2 (R00014, EC 1.2.4.1). Catalysed by pyruvate dehydrogenase E1 component subunit alpha: pdhA (IM701_08185); pyruvate dehydrogenase E1 component subunit beta: IM701_08180.
2) 2-(alpha-Hydroxyethyl)thiamine diphosphate + Enzyme N6-(lipoyl)lysine <=> [Dihydrolipoyllysine-residue acetyltransferase] S-acetyldihydrolipoyllysine + Thiamin diphosphate (R03270, EC 1.2.4.1). Catalysed by pyruvate dehydrogenase E1 component subunit alpha: pdhA; pyruvate dehydrogenase E1 component subunit beta: IM701_08180.
3) [Dihydrolipoyllysine-residue acetyltransferase] S-acetyldihydrolipoyllysine <=> Acetyl-CoA + Enzyme N6-(dihydrolipoyl)lysine. Acetyl-CoA + Enzyme N6-(dihydrolipoyl)lysine <=> CoA + [Dihydrolipoyllysine-residue acetyltransferase] S-acetyldihydrolipoyllysine (R02569, EC 2.3.1.12). Catalysed by pyruvate dehydrogenase E2 component (dihydrolipoyllysine-residue acetyltransferase): IM701_07155, IM701_17435.
Alternative to steps 1-3: Pyruvate => Acetyl-CoA. Pyruvate + CoA + NAD+ <=> Acetyl-CoA + CO2 + NADH + H+ (R00209, EC 1.2.1.104). Catalysed by pyruvate dehydrogenase E1 component subunit alpha: pdhA; pyruvate dehydrogenase E1 component subunit beta: IM701_08180; dihydrolipoyl dehydrogenase: lpdA (IM701_07145), lpdA (IM701_10785); pyruvate dehydrogenase E2 component (dihydrolipoyllysine-residue acetyltransferase): IM701_07155, IM701_17435. Alternatively: 2 Reduced ferredoxin + Acetyl-CoA + CO2 + 2 H+ <=> 2 Oxidized ferredoxin + Pyruvate + CoA (R01196, EC 1.2.7.11). Catalysed by 2-oxoglutarate/2-oxoacid ferredoxin oxidoreductase subunit alpha: IM701_09000; 2-oxoglutarate/2-oxoacid ferredoxin oxidoreductase subunit beta: IM701_08995.
4) Enzyme N6-(dihydrolipoyl)lysine <=> Enzyme N6-(lipoyl)lysine. Enzyme N6-(dihydrolipoyl)lysine + NAD+ <=> Enzyme N6-(lipoyl)lysine + NADH + H+ (R07618, EC 1.8.1.4). Catalysed by dihydrolipoyl dehydrogenase: lpdA.

CAM (Crassulacean acid metabolism), dark (module M00168, complete in this genome):
1) Phosphoenolpyruvate + CO2 => Oxaloacetate. Orthophosphate + Oxaloacetate <=> H2O + Phosphoenolpyruvate + CO2 (R00345, EC 4.1.1.31). Catalysed by phosphoenolpyruvate carboxylase: IM701_05245.
2) Oxaloacetate <=> (S)-Malate. (S)-Malate + NAD+ <=> Oxaloacetate + NADH + H+ (R00342, EC 1.1.1.37). Catalysed by malate dehydrogenase: mdh (IM701_10765).

CAM (Crassulacean acid metabolism), light (module M00169, complete in this genome):
1) (S)-Malate <=> Pyruvate + CO2. (S)-Malate + NADP+ <=> Pyruvate + CO2 + NADPH + H+ (R00216, EC 1.1.1.40). Catalysed by malate dehydrogenase (oxaloacetate-decarboxylating)(NADP+): IM701_00500.
2) Pyruvate <=> Phosphoenolpyruvate. ATP + Pyruvate + Orthophosphate <=> AMP + Phosphoenolpyruvate + Diphosphate (R00206, EC 2.7.9.1). Catalysed by pyruvate, orthophosphate dikinase: IM701_06515, IM701_21190.

Further reactions:
Phosphoenolpyruvate => Pyruvate. ATP + Pyruvate <=> ADP + Phosphoenolpyruvate (R00200, EC 2.7.1.40). Catalysed by pyruvate kinase: pyk (IM701_13840).
Acetate <=> Acetyl-CoA. ATP + Acetate + CoA <=> ADP + Acetyl-CoA + Orthophosphate (R00229, EC 6.2.1.13). Catalysed by acetate---CoA ligase (ADP-forming): IM701_01560.
Acetate <=> Acetyl adenylate. ATP + Acetate <=> Diphosphate + Acetyl adenylate (R00316, EC 6.2.1.1). Catalysed by acetyl-CoA synthetase: acs (IM701_12655).
Acetyl adenylate <=> Acetyl-CoA. Acetyl adenylate + CoA <=> AMP + Acetyl-CoA (R00236, EC 6.2.1.1). Catalysed by acetyl-CoA synthetase: acs.
Acetyl-CoA => Acetoacetyl-CoA. 2 Acetyl-CoA <=> CoA + Acetoacetyl-CoA (R00238, EC 2.3.1.9). Catalysed by acetyl-CoA C-acetyltransferase: IM701_05075, IM701_05700, IM701_05915, IM701_11935, IM701_12425, IM701_20360.
Acetyl-CoA => (S)-Malate. (S)-Malate + CoA <=> Acetyl-CoA + H2O + Glyoxylate (R00472, EC 2.3.3.9). Catalysed by malate synthase: IM701_02630.
Pyruvate => Oxaloacetate. ATP + Pyruvate + HCO3- <=> ADP + Orthophosphate + Oxaloacetate (R00344, EC 6.4.1.1). Catalysed by pyruvate carboxylase: IM701_20935.
Acetyl-CoA => Malonyl-CoA. ATP + Acetyl-CoA + HCO3- <=> ADP + Orthophosphate + Malonyl-CoA (R00742, EC 6.4.1.2). Catalysed by acetyl-CoA carboxylase, biotin carboxylase subunit: accC (IM701_06690), IM701_08440; acetyl-CoA carboxylase carboxyl transferase subunit alpha: IM701_08220; acetyl-CoA carboxylase carboxyl transferase subunit beta: IM701_11615; acetyl-CoA carboxylase biotin carboxyl carrier protein: IM701_06695.
Acetyl-CoA => alpha-Isopropylmalate. alpha-Isopropylmalate + CoA <=> Acetyl-CoA + 3-Methyl-2-oxobutanoic acid + H2O (R01213, EC 2.3.3.13). Catalysed by 2-isopropylmalate synthase: leuA (IM701_06115).
(R)-Lactate => Pyruvate. (R)-Lactate + 2 Ferricytochrome c <=> Pyruvate + 2 Ferrocytochrome c + 2 H+ (R00197, EC 1.1.2.4). Catalysed by D-lactate dehydrogenase (cytochrome): IM701_12400, IM701_15935, IM701_17390.
Oxaloacetate <=> Phosphoenolpyruvate. ATP + Oxaloacetate <=> ADP + Phosphoenolpyruvate + CO2 (R00341, EC 4.1.1.49). Catalysed by phosphoenolpyruvate carboxykinase (ATP): IM701_13280.
Phosphoenolpyruvate => Pyruvate. Nucleoside triphosphate + Pyruvate <=> NDP + Phosphoenolpyruvate (R02320, EC 2.7.1.40). Catalysed by pyruvate kinase: pyk.
Oxaloacetate => Pyruvate. Oxaloacetate + 2 Sodium cation <=> Pyruvate + CO2 + 2 Sodium cation (R12212, EC 7.2.4.2). Catalysed by oxaloacetate decarboxylase (Na+ extruding) subunit alpha: IM701_08445.
(S)-Malate <=> Fumarate. (S)-Malate <=> Fumarate + H2O (R01082, EC 4.2.1.2). Catalysed by fumarate hydratase, class I: IM701_00130; fumarate hydratase, class II: fumC (IM701_09350).
(S)-Lactate => Pyruvate. (S)-Lactate + 2 Ferricytochrome c <=> Pyruvate + 2 Ferrocytochrome c + 2 H+ (R00196, EC 1.1.2.3). Catalysed by L-lactate dehydrogenase (cytochrome): lldD (IM701_03915).
Acetaldehyde <=> Acetyl-CoA. Acetaldehyde + CoA + NAD+ <=> Acetyl-CoA + NADH + H+ (R00228, EC 1.2.1.10). Catalysed by acetaldehyde dehydrogenase: IM701_15585, IM701_20975.
Acetaldehyde <=> Acetate. Acetaldehyde + NAD+ + H2O <=> Acetate + NADH + H+ (R00710, EC 1.2.1.3). Catalysed by aldehyde dehydrogenase (NAD+): IM701_05120, IM701_11195, IM701_16415.
Ethanol <=> Acetaldehyde. Ethanol + NAD+ <=> Acetaldehyde + NADH + H+ (R00754, EC 1.1.1.1). Catalysed by S-(hydroxymethyl)glutathione dehydrogenase / alcohol dehydrogenase: IM701_03645, IM701_12085, IM701_18050.
(R)-S-Lactoylglutathione => (R)-Lactate. (R)-S-Lactoylglutathione + H2O <=> Glutathione + (R)-Lactate (R01736, EC 3.1.2.6). Catalysed by hydroxyacylglutathione hydrolase: IM701_05595, gloB (IM701_11500).
(R)-Lactaldehyde <=> Methylglyoxal. (R)-Lactaldehyde + NAD+ <=> Methylglyoxal + NADH + H+ (R02527, EC 1.1.1.79). Catalysed by glyoxylate/hydroxypyruvate reductase: IM701_16360.
(R)-S-Lactoylglutathione <=> Methylglyoxal. (R)-S-Lactoylglutathione <=> Glutathione + Methylglyoxal (R02530, EC 4.4.1.5). Catalysed by lactoylglutathione lyase: IM701_12755.
Ethanol <=> Acetaldehyde. Ethanol + 2 Ferricytochrome c <=> 2 Ferrocytochrome c + Acetaldehyde + 2 H+ (R05198, EC 1.1.2.8). Catalysed by alcohol dehydrogenase (cytochrome c): IM701_17325.

Modules complete in this genome:
CAM (Crassulacean acid metabolism), dark (M00168)
Pyruvate oxidation, pyruvate => acetyl-CoA (M00307)
CAM (Crassulacean acid metabolism), light (M00169)
